E. coli iJR904 (bioasp/meneco-pp): Nitrogen metabolism
Organism: an organism or community that the file does not name
10 reactions.
The model file names no subsystems; reactions are grouped by the subsystem or pathway that their identifiers have in BiGG, VMH, KEGG or MetaCyc, so a group may be only a fragment of its pathway.

reaction | equation | compartment | EC | gene rule | PMID
CBMKr: Carbamate kinase | ATP C10H12N5O13P3 + CO2 + Ammonium ⇌ ADP C10H12N5O10P2 + 2 H+ + Carbamoyl phosphate | cytosol | 2.7.2.2 | - | -
CYNTAH: Cyanate aminohydrolase | Cyanate + 3 H+ + Bicarbonate → 2 CO2 + Ammonium | cytosol | 4.2.1.104 | - | -
NHFRBO: NADH:flavorubredoxin oxidoreductase | H+ + Nicotinamide adenine dinucleotide - reduced + 2 Nitric oxide → H2O + Nicotinamide adenine dinucleotide + Nitrous oxide | cytosol | 1.7.1.14 | - | -
NO3R1bpp: Nitrate reductase (Ubiquinol-8) | Nitrate [periplasm] + Ubiquinol-8 [cytosol] → Nitrite [periplasm] + Ubiquinone-8 [cytosol] + H2O [periplasm] | several | - | - | -
NTRIR3pp: Nitrite Reductase (Ubiquinole-8, periplasm) | 2 H+ [periplasm] + Nitrite [periplasm] + 3 Ubiquinol-8 [cytosol] → Ammonium [periplasm] + 3 Ubiquinone-8 [cytosol] + 2 H2O [periplasm] | several | - | - | -
NODOx: Nitric oxide dioxygenase | Nicotinamide adenine dinucleotide - reduced + 2 Nitric oxide + 2 O2 → H+ + 2 Nitrate + Nicotinamide adenine dinucleotide | cytosol | 1.14.12.17 | - | -
NODOy: Nitric oxide dioxygenase | Nicotinamide adenine dinucleotide phosphate - reduced + 2 Nitric oxide + 2 O2 → Nicotinamide adenine dinucleotide phosphate + H+ + 2 Nitrate | cytosol | 1.14.12.17 | - | -
OXAMTC: Oxamate transcarbamoylase | Oxalureate + Phosphate → Carbamoyl phosphate + Oxamate | cytosol | 2.1.3.5 | - | -
PEAMNOpp: Phenethylamine oxidase | H2O + O2 + Phenethylamine → Phenylacetaldehyde + Hydrogen peroxide + Ammonium | periplasm | 1.4.3.21, 1.4.3.22, 1.4.3.4 | - | -
UGLYCH: Ureidoglycolate hydrolase | H2O + 2 H+ + (-)-Ureidoglycolate → CO2 + 2 Ammonium + Glyoxylate | cytosol | 3.5.1.116, 3.5.3.19 | - | -